One subsystem of Genome-scale model of Yarrowia lipolytica W29 (Wheeldon-Lab/iyali26_gem), a genome-scale metabolic model of Yarrowia lipolytica: 4 reactions and 1 gene.

1. bicarbonate formation, EC 4.2.1.1
   H2O + CO2 <-> H+_p+1 + bicarbonate  (mitochondria)

2. bicarbonate formation, EC 4.2.1.1
   H2O + CO2 <-> H+_p+1 + bicarbonate  (cytoplasm)

3. carbonate hydro-lyase (carbon-dioxide-forming); carbonic acid hydro-lyase, EC 4.2.1.1
   H+_p+1 + bicarbonate <-> H2O + CO2  (cytoplasm)
   Genes: YALI1_F28274g [YALI1F28274g]
   Rhea 10748, 10749; KEGG R00132, R10092; MetaNetX MNXR100482

4. bicarbonate formation, EC 4.2.1.1
   H2O + CO2 -> H+_p+1 + bicarbonate  (extracellular) Closed in the default model.

Subsystem: Nitrogen metabolism